Pathway: Sulfur cycle - Anaerocellum diazotrophicum
KEGG pathway cdia01320
Organism: Anaerocellum diazotrophicum (Prokaryotes > Bacteria > other Bacillota > Caldicellulosiruptor)
Genes are placed on KEGG's reference pathway by orthology. The organism may not use every step.
Only part of this genome's gene assignments is listed here.
Class: Pathway map

## Reactions
- Sulfate => Adenylyl sulfate. ATP + Sulfate <=> Diphosphate + Adenylyl sulfate (R00529, EC 2.7.7.4). Catalysed by sulfate adenylyltransferase subunit 1: cysN (CaldiYA01_13130); sulfate adenylyltransferase subunit 2: cysD (CaldiYA01_13140).
- Adenylyl sulfate => Sulfite. AMP + Sulfite + FAD <=> Adenylyl sulfate + FADH2 (R08553, EC 1.8.99.2). Catalysed by adenylylsulfate reductase, subunit A: CaldiYA01_13160; adenylylsulfate reductase, subunit B: CaldiYA01_13150.
- Hydrogen sulfide => L-Cysteine. O-Acetyl-L-serine + Hydrogen sulfide <=> L-Cysteine + Acetate (R00897, EC 2.5.1.47). Catalysed by cysteine synthase: cysK2 (CaldiYA01_09180).

## Modules complete in this genome
- Cysteine biosynthesis, serine => cysteine (M00021)
